One subsystem of GCA_006742065.1 (dienerlab/2026_strain_course), a genome-scale metabolic model of an organism or community that the file does not name: 16 reactions and 7 genes.

reaction | equation | compartment | EC | gene rule | PMID
L-Leucine:2-oxoglutarate aminotransferase | 2-Oxoglutarate + L-Leucine ⇌ L-Glutamate + 4MOP | cytosol | 2.6.1.42 | AP019716_1_2564 | -
L-Valine:2-oxoglutarate aminotransferase | 2-Oxoglutarate + L-Valine ⇌ L-Glutamate + 3-Methyl-2-oxobutanoate | cytosol | 2.6.1.42 | AP019716_1_2564 | -
L-Isoleucine:2-oxoglutarate aminotransferase | 2-Oxoglutarate + L-Isoleucine ⇌ L-Glutamate + 3MOP | cytosol | 2.6.1.42 | AP019716_1_2564 | -
2,3-Dihydroxy-3-methylbutanoate hydro-lyase | 2,3-Dihydroxy-isovalerate → H2O + 3-Methyl-2-oxobutanoate | cytosol | 4.2.1.9 | AP019716_1_243 | -
2-oxobutanoate:ferredoxin 2-oxidoreductase (CoA-propionylating) | CoA + 2-Oxobutyrate + 2 Oxidizedferredoxin → H+ + CO2 + Propionyl-CoA + 2 Reducedferredoxin | cytosol | 1.2.7.1 | - | -
(R)-2,3-Dihydroxy-3-methylbutanoate hydro-lyase | (2R)-2,3-dihydroxy-3-methylbutanoate → H2O + 3-Methyl-2-oxobutanoate | cytosol | 4.2.1.9 | AP019716_1_243 | -
pyruvate:pyruvate acetaldehydetransferase (decarboxylating) | H+ + 2 Pyruvate → CO2 + ALCTT | cytosol | 2.2.1.6 | AP019716_1_1496 or AP019716_1_1838 or AP019716_1_244 or AP019716_1_644 | -
2-Acetolactate pyruvate-lyase (carboxylating) | ALCTT + TPP ⇌ Pyruvate + 2-Hydroxyethyl-ThPP | cytosol | 2.2.1.6 | AP019716_1_1496 or AP019716_1_1838 or AP019716_1_244 or AP019716_1_644 | -
pyruvate:thiamin diphosphate acetaldehydetransferase (decarboxylating) | H+ + Pyruvate + TPP → CO2 + 2-Hydroxyethyl-ThPP | cytosol | 2.2.1.6 | AP019716_1_1496 or AP019716_1_1838 or AP019716_1_244 or AP019716_1_644 | -
(S)-2-Aceto-2-hydroxybutanoate pyruvate-lyase (carboxylating) | 2-Hydroxyethyl-ThPP + 2-Oxobutyrate ⇌ TPP + 2-Aceto-2-hydroxybutanoate | cytosol | 2.2.1.6 | AP019716_1_1496 or AP019716_1_1838 or AP019716_1_244 or AP019716_1_644 | -
(S)-2-Acetolactate pyruvate-lyase (carboxylating) | TPP + (2S)-2-hydroxy-2-methyl-3-oxobutanoate ⇌ Pyruvate + 2-Hydroxyethyl-ThPP | cytosol | 2.2.1.6 | AP019716_1_1496 or AP019716_1_1838 or AP019716_1_244 or AP019716_1_644 | -
pyruvate:2-oxobutanoate acetaldehydetransferase (decarboxylating) | H+ + Pyruvate + 2-Oxobutyrate → CO2 + 2-Aceto-2-hydroxybutanoate | cytosol | 2.2.1.6 | AP019716_1_1496 or AP019716_1_1838 or AP019716_1_244 or AP019716_1_644 | -
ketol-acid reductoisomerase (2-Acetolactate) | H+ + NADPH + 2-Aceto-2-hydroxybutanoate ⇌ NADP + 2,3-Dihydroxy-3-methylvalerate | cytosol | 1.1.1.86 | AP019716_1_227 | -
(R)-2,3-Dihydroxy-3-methylpentanoate hydro-lyase | 2,3-Dihydroxy-3-methylvalerate → H2O + 3MOP | cytosol | 4.2.1.9 | AP019716_1_243 | -
dihydroxy-acid dehydratase (2,3-dihydroxy-3-methylpentanoate) | 2,3-Dihydroxy-3-methylvalerate → H2O + (R)-2-Oxo-3-methylpentanoate | cytosol | 4.2.1.9 | AP019716_1_243 | -
pyruvate:pyruvate acetaldehydetransferase (decarboxylating) | H+ + 2 Pyruvate → CO2 + (2S)-2-hydroxy-2-methyl-3-oxobutanoate | cytosol | 2.2.1.6 | AP019716_1_1496 or AP019716_1_1838 or AP019716_1_244 or AP019716_1_644 | -

Genes: AP019716_1_1496, AP019716_1_1838, AP019716_1_244, AP019716_1_644, AP019716_1_2564, AP019716_1_243, AP019716_1_227

Subsystem: L-isoleucine biosynthesis IV